leukotriene biosynthesis in an organism or community that the file does not name
Subsystem of C_symbiosum (DriesClose/Validation-PaRMMoSaHN), a genome-scale metabolic model of an organism or community that the file does not name. It holds 12 reactions and 5 genes.

reaction | equation | compartment | EC | gene rule | PMID
glutathione gamma-glutamylaminopeptidase | H2O + GSH → L-Glutamate + Cys-Gly | cytosol | 3.4.19.13 | NOEMGP_01430 or NOEMGP_11030 or NOEMGP_12255 or NOEMGP_15245 or NOEMGP_22290 | -
leukotriene-C4 hydrolase | H2O + Leukotriene C4 ⇌ L-Glutamate + LTD4 | cytosol | 2.3.2.2 | NOEMGP_01430 or NOEMGP_11030 or NOEMGP_12255 or NOEMGP_15245 or NOEMGP_22290 | -
(5-Glutamyl)-peptide:amino-acid 5-glutamyltransferase | L-Glutamate + L-3-Cyanoalanine ⇌ H2O + gamma-Glutamyl-beta-cyanoalanine | cytosol | 2.3.2.2 | NOEMGP_01430 or NOEMGP_11030 or NOEMGP_12255 or NOEMGP_15245 or NOEMGP_22290 | -
gamma-glutamyltranspeptidase family protein | H+ + L-Glutamate + L-3-Cyanoalanine → H2O + CO2 + gamma-Glutamyl-3-aminopropiononitrile | cytosol | 2.3.2.2 | NOEMGP_01430 or NOEMGP_11030 or NOEMGP_12255 or NOEMGP_15245 or NOEMGP_22290 | -
gamma-Glutamyl-beta-aminopropiononitrile amidohydrolase | L-Glutamate + 3-Aminopropiononitrile ⇌ H2O + gamma-Glutamyl-3-aminopropiononitrile | cytosol | 2.3.2.2 | NOEMGP_01430 or NOEMGP_11030 or NOEMGP_12255 or NOEMGP_15245 or NOEMGP_22290 | -
(5-Glutamyl)-peptide:amino-acid 5-glutamyltransferase | Leukotriene C4 + Amino acid ⇌ LTD4 + 5-L-Glutamyl amino acid | cytosol | 2.3.2.2 | NOEMGP_01430 or NOEMGP_11030 or NOEMGP_12255 or NOEMGP_15245 or NOEMGP_22290 | -
(5-L-glutamyl)-peptide:amino-acid 5-glutamyltransferase | H+ + (5-L-Glutamyl)-peptide + Amino acid ⇌ Peptide + 5-L-Glutamyl amino acid | cytosol | 2.3.2.2 | NOEMGP_01430 or NOEMGP_11030 or NOEMGP_12255 or NOEMGP_15245 or NOEMGP_22290 | -
(5-L-glutamyl)-peptide:taurine 5-glutamyltransferase | H+ + Taurine + (5-L-Glutamyl)-peptide ⇌ 5-Glutamyl-taurine + Peptide | cytosol | 2.3.2.2 | NOEMGP_01430 or NOEMGP_11030 or NOEMGP_12255 or NOEMGP_15245 or NOEMGP_22290 | -
(5-L-glutamyl)-peptide:Se-Methylselenocysteine 5-glutamyltransferase | H+ + (5-L-Glutamyl)-peptide + Se-Methylselenocysteine ⇌ Peptide + 5-L-Glutamyl-Se-methylselenocysteine | cytosol | 2.3.2.2 | NOEMGP_01430 or NOEMGP_11030 or NOEMGP_12255 or NOEMGP_15245 or NOEMGP_22290 | -
glutathione:L-amino-acid 5-glutamyltransferase | GSH + L-Amino acid ⇌ Cys-Gly + (5-L-Glutamyl)-L-amino acid | cytosol | 2.3.2.2 | NOEMGP_01430 or NOEMGP_11030 or NOEMGP_12255 or NOEMGP_15245 or NOEMGP_22290 | -
gamma-glutamyltranspeptidase family protein | H2O + R-S-Glutathione → L-Glutamate + R-S-Alanylglycine | cytosol | 2.3.2.2 | NOEMGP_01430 or NOEMGP_11030 or NOEMGP_12255 or NOEMGP_15245 or NOEMGP_22290 | -
(5-Glutamyl)-peptide:amino-acid 5-glutamyltransferase | H2O + H+ + R-S-Glutathione → L-Glutamate + R-S-Cysteinylglycine | cytosol | 2.3.2.2 | NOEMGP_01430 or NOEMGP_11030 or NOEMGP_12255 or NOEMGP_15245 or NOEMGP_22290 | -

Genes: NOEMGP_01430, NOEMGP_11030, NOEMGP_12255, NOEMGP_15245, NOEMGP_22290